Taurine and hypotaurine metabolism in Staphylococcus aureus subsp. aureus T0131
Subsystem of 1006543.3 (emmamglass/PATHGENN), a genome-scale metabolic model of Staphylococcus aureus subsp. aureus T0131. It holds 3 reactions and 4 genes.
The model file names no subsystems; reactions are grouped by the subsystem or pathway that their identifiers have in BiGG, VMH, KEGG or MetaCyc, so a group may be only a fragment of its pathway.
Gene identifiers with a prefix, such as orh:Ornrh_2294, appear to be sequence matches in KEGG and can belong to other species.

1. Acetyl-Coa:Phosphate Acetyltransferase (rxn34298_c), EC 2.3.1.8
   Phosphate + Acetyl-CoA <-> Acetylphosphate + CoA  (cytosol)
   Genes: orh:Ornrh_2294 or sau:SA0545

2. Acetate Kinase (Ec:2.7.2.1) (rxn34299_c), EC 2.7.2.15
   ATP + Acetate <-> ADP + Acetylphosphate  (cytosol)
   Genes: sam:MW1654

3. (5-L-Glutamyl)-Peptide:Taurine 5-Glutamyltransferase (rxn06025_c), EC 2.3.2.2
   Taurine + (5-L-Glutamyl)-peptide <-> 5-Glutamyl-taurine + Peptide  (cytosol)
   Genes: suk:SAA6008_00179

Genes: orh:Ornrh_2294, sau:SA0545, sam:MW1654, suk:SAA6008_00179